# Cardiolipin Biosynthesis CL(12:0/17:0/18:2(9Z,11Z)/18:2(9Z,11Z)) (SMP0265302)

Organism: Mus musculus
Category: Metabolite Pathway / Metabolic

## Description
Cardiolipin (CL) is an important component of the inner mitochondrial membrane where it constitutes about 20% of the total lipid composition. It is essential for the optimal function of numerous enzymes that are involved in mitochondrial energy metabolism (Wikipedia). Cardiolipin biosynthesis occurs mainly in the mitochondria, but there also exists an alternative synthesis route for CDP-diacylglycerol that takes place in the endoplasmic reticulum. This second route may supplement this pathway. All membrane-localized enzymes are coloured dark green in the image. First, dihydroxyacetone phosphate (or glycerone phosphate) from glycolysis is used by the cytosolic enzyme glycerol-3-phosphate dehydrogenase [NAD(+)] to synthesize sn-glycerol 3-phosphate. Second, the mitochondrial outer membrane enzyme glycerol-3-phosphate acyltransferase esterifies an acyl-group to the sn-1 position of sn-glycerol 3-phosphate to form 1-acyl-sn-glycerol 3-phosphate (lysophosphatidic acid or LPA). Third, the enzyme 1-acyl-sn-glycerol-3-phosphate acyltransferase converts LPA into phosphatidic acid (PA or 1,2-diacyl-sn-glycerol 3-phosphate) by esterifying an acyl-group to the sn-2 position of the glycerol backbone. PA is then transferred to the inner mitochondrial membrane to continue cardiolipin synthesis. Fourth, magnesium-dependent phosphatidate cytidylyltransferase catalyzes the conversion of PA into CDP-diacylglycerol. Fifth, CDP-diacylglycerol--glycerol-3-phosphate 3-phosphatidyltransferase synthesizes phosphatidylglycerophosphate (PGP). Sixth, phosphatidylglycerophosphatase and protein-tyrosine phosphatase dephosphorylates PGP to form phosphatidylglycerol (PG). Last, cardiolipin synthase catalyzes the synthesis of cardiolipin by transferring a phosphatidyl group from a second CDP-diacylglycerol to PG. It requires a divalent metal cation cofactor.

## Reactions among these elements
1. Dihydroxyacetone phosphate + NADH => Glycerol 3-phosphate + NAD; catalysed by Glycerol-3-phosphate dehydrogenase [NAD(+)], cytoplasmic (Gpd1)
2. Lauroyl-CoA + Glycerol 3-phosphate => Coenzyme A + LysoPA(12:0/0:0); catalysed by Glycerol-3-phosphate acyltransferase (Gpam), glycerol-3-phosphate acyltransferase

## Proteins
Glycerol-3-phosphate dehydrogenase [NAD(+)], cytoplasmic (Gpd1, P13707); Glycerol-3-phosphate dehydrogenase [NAD(+)], cytoplasmic (Gpd1, Q5DTS5); 1-Acyl-sn-glycerol-3-phosphate acyltransferase epsilon (Agpat5, Q9D1E8); 1-acyl-sn-glycerol-3-phosphate acyltransferase epsilon (Agpat5, Q8CGN6); Phosphatidate cytidylyltransferase 2 (Cds2, Q99L43); Phosphatidate cytidylyltransferase 2 (Cds2, Q6NSU1); CDP-diacylglycerol--glycerol-3-phosphate 3-phosphatidyltransferase, mitochondrial (Pgs1, Q8BHF7); CDP-diacylglycerol--glycerol-3-phosphate 3-phosphatidyltransferase, mitochondrial (Pgs1, Q8R4R7); Phosphatidylglycerophosphatase and protein-tyrosine phosphatase 1 (Ptpmt1, Q66GT5); Phosphatidylglycerophosphatase and protein-tyrosine phosphatase 1 (Ptpmt1, Q9D622); Glycerol-3-phosphate acyltransferase; Cardiolipin synthase

## Genes in the diagram
Gpam, Crls1

## Metabolites
CDP-DG(18:2(9Z,11Z)/18:2(9Z,11Z)); Coenzyme A; Cytidine monophosphate; Cytidine triphosphate; Dihydroxyacetone phosphate; Glycerol 3-phosphate; Heptadecanoyl-CoA; Hydrogen Ion; Lauroyl-CoA; LysoPA(12:0/0:0); NAD; NADH; PG(16:0/16:0); Phosphate; Pyrophosphate; Water

## References
PMID 3027100, PMID 3755721, PMID 3015943, PMID 1721057, PMID 16682971, PMID 16141072